One subsystem of AGORA2 Escherichia coli HM46, a genome-scale metabolic model of Escherichia coli HM46, version 2.01: 12 reactions and 22 genes.

- D-Glutamate ⇌ 5-Oxo-D-proline + H2O in the cytosol. D-Glutamate hydro-lyase (cyclizing), encoded by HM46_RS02285.
- D-Glutamate ⇌ L-glutamate in the cytosol. glutamate racemase (EC 5.1.1.3), encoded by 1308982.3.3601.peg.
- 4-Aminobutanoate + 2-Oxoglutarate ⇌ L-glutamate + Succinic semialdehyde in the cytosol. 4-aminobutyrate transaminase (EC 2.6.1.19), encoded by HM46_RS09360 or HM46_RS02635.
- 2-Oxoglutarate + L-alanine ⇌ L-glutamate + Pyruvate in the cytosol. L-Alanine Transaminase (EC 2.6.1.2), encoded by 1308982.3.3645.peg.
- ATP + L-glutamate + H+ ⇌ ADP + L-Glutamyl 1-phosphate in the cytosol. ATP:L-glutamate 1-phosphotransferase, encoded by WP_000111269.1 or HM46_RS04075.
- ATP + L-glutamate + Ammonium → ADP + L-glutamine + H+ + phosphate in the cytosol. Glutamine Synthetase (EC 6.3.1.2), encoded by 1308982.3.3492_18.peg.
- L-glutamine + H2O → L-glutamate + Ammonium in the cytosol. glutaminase (EC 1.4.1.13, 1.4.7.1, 3.5.1.2, 3.5.1.38, 4.3.3.6, 6.3.4.2, 6.3.5.2, 6.3.5.4, 6.3.5.5), encoded by 1308982.3.3743.peg or 1308982.3.4489.peg.
- L-glutamate + H+ → 4-Aminobutanoate + CO2 in the cytosol. Glutamate Decarboxylase (EC 4.1.1.15), encoded by (WP_019843070.1 or HM46_RS13710) or (WP_000978644.1 or WP_001604835.1).
- 2 L-glutamate + NADP+ ⇌ 2-Oxoglutarate + L-glutamine + H+ + NADPH in the cytosol. L-Glutamate:NADP+ oxidoreductase (transaminating) (EC 1.4.1.13), encoded by HM46_RS05670 and (HM46_RS02555 or HM46_RS05675).
- 2-Oxoglutarate + L-glutamine + H+ + NADH → 2 L-glutamate + NAD+ in the cytosol. glutamate synthase (NADH2) (EC 1.4.1.13), encoded by 1308982.3.1125_1.peg or 1308982.3.1126_2.peg or 1308982.3.2390_2.peg or 1308982.3.758_2.peg.
- 1-Pyrroline-5-carboxylate + 2 H2O + NAD+ → L-glutamate + H+ + NADH in the cytosol. 1-pyrroline-5-carboxylate dehydrogenase (EC 1.5.1.12), encoded by HM46_RS07650.
- L-Glutamate 5-semialdehyde + H2O + NAD+ → L-glutamate + 2 H+ + NADH in the cytosol. 1-pyrroline-5-carboxylate dehydrogenase (EC 1.5.1.12), encoded by HM46_RS07650.

Genes: HM46_RS09360, HM46_RS02635, 1308982.3.3645.peg, WP_000111269.1, HM46_RS04075, 1308982.3.3492_18.peg, WP_019843070.1, HM46_RS13710, WP_000978644.1, WP_001604835.1, HM46_RS02285, 1308982.3.3743.peg, 1308982.3.4489.peg, HM46_RS05670, HM46_RS02555, HM46_RS05675, 1308982.3.3601.peg, 1308982.3.1125_1.peg, 1308982.3.1126_2.peg, 1308982.3.2390_2.peg, 1308982.3.758_2.peg, HM46_RS07650

Subsystem: Glutamate metabolism